Pathway: 2-Oxocarboxylic acid metabolism - Entamoeba invadens
KEGG pathway eiv01210
Organism: Entamoeba invadens (Eukaryotes > Protists > Amoebozoa > Entamoeba)
Genes are placed on KEGG's reference pathway by orthology. The organism may not use every step.
Class: Pathway map

2-Oxocarboxylic acids, also called 2-oxo acids and alpha-keto acids, are the most elementary set of metabolites that includes pyruvate (2-oxopropanoate), 2-oxobutanoate, oxaloacetate (2-oxosuccinate) and 2-oxoglutarate. This diagram illustrates the architecture of chain extension and modification reaction modules for 2-oxocarboxylic acids. The chain extension module RM001 is a tricarboxylic pathway where acetyl-CoA derived carbon is used to extend the chain length by one. The chain modification modules RM002 (including RM032) and RM033, together with a reductive amination step (RC00006 or RC00036), generate basic and branched-chain amino acids, respectively. The modification module RM030 is used in the biosynthesis of glucosinolates, a class of plant secondary metabolites, for conversion to oxime followed by addition of thio-glucose moiety. Furthermore, the chain extension from 2-oxoadipate to 2-oxosuberate is followed by coenzyme B biosynthesis in methonogenic archaea.

Reactions:
  3-Methyl-2-oxobutanoic acid <=> L-Valine. L-Valine + 2-Oxoglutarate <=> 3-Methyl-2-oxobutanoic acid + L-Glutamate (R01214, EC 2.6.1.42). Catalysed by branched-chain amino acid aminotransferase: EIN_095830, EIN_274130.
  (S)-3-Methyl-2-oxopentanoic acid <=> L-Isoleucine. L-Isoleucine + 2-Oxoglutarate <=> (S)-3-Methyl-2-oxopentanoic acid + L-Glutamate (R02199, EC 2.6.1.42). Catalysed by branched-chain amino acid aminotransferase: EIN_095830, EIN_274130.
  2-Oxoglutarate <=> L-Glutamate. L-Alanine + 2-Oxoglutarate <=> Pyruvate + L-Glutamate (R00258, EC 2.6.1.2). Catalysed by alanine transaminase: EIN_150900.
  Links 2-Oxoglutarate + L-Phenylalanine and L-Glutamate + Phenylpyruvate. L-Phenylalanine + 2-Oxoglutarate <=> Phenylpyruvate + L-Glutamate (R00694, EC 2.6.1.1). Catalysed by aspartate aminotransferase: EIN_222350, EIN_248130.
  Links 2-Oxoglutarate + L-Tyrosine and L-Glutamate + 3-(4-Hydroxyphenyl)pyruvate. L-Tyrosine + 2-Oxoglutarate <=> 3-(4-Hydroxyphenyl)pyruvate + L-Glutamate (R00734, EC 2.6.1.1). Catalysed by aspartate aminotransferase: EIN_222350, EIN_248130.
  2-Oxobutanoate <=> (S)-2-Aminobutanoate. (S)-2-Aminobutanoate + 2-Oxoglutarate <=> 2-Oxobutanoate + L-Glutamate (R10991, EC 2.6.1.42). Catalysed by branched-chain amino acid aminotransferase: EIN_095830, EIN_274130.
  Oxaloacetate <=> L-Aspartate. L-Aspartate + 2-Oxoglutarate <=> Oxaloacetate + L-Glutamate (R00355, EC 2.6.1.1). Catalysed by aspartate aminotransferase: EIN_222350, EIN_248130.
  4-Methyl-2-oxopentanoate <=> L-Leucine. L-Leucine + 2-Oxoglutarate <=> 4-Methyl-2-oxopentanoate + L-Glutamate (R01090, EC 2.6.1.42). Catalysed by branched-chain amino acid aminotransferase: EIN_095830, EIN_274130.
  Links 2-Oxo-5-methylthiopentanoic acid and Homomethionine. 2-Oxo-5-methylthiopentanoic acid + L-Amino acid <=> Homomethionine + 2-Oxo acid (R08622, EC 2.6.1.-). Catalysed by branched-chain amino acid aminotransferase: EIN_095830, EIN_274130.
  Links 2-Oxo-6-methylthiohexanoic acid and Dihomomethionine. 2-Oxo-6-methylthiohexanoic acid + L-Amino acid <=> Dihomomethionine + 2-Oxo acid (R08626, EC 2.6.1.-). Catalysed by branched-chain amino acid aminotransferase: EIN_095830, EIN_274130.
